GCA_003269275.1 (dienerlab/2026_strain_course): ethylene glycol degradation
Organism: an organism or community that the file does not name
6 reactions and 2 genes.

- NAD + 1,2-Ethanediol <-> H+ + NADH + Glycolaldehyde in the cytosol. 1,2-Ethanediol:NAD+ oxidoreductase (EC 1.1.1.77), encoded by QLTS01000008_1_85.
- H2O + NAD + Glycolaldehyde <-> 2 H+ + NADH + Glycolate in the cytosol. glycolaldehyde:NAD+ oxidoreductase (EC 1.2.1.21), encoded by QLTS01000010_1_41.
- NAD + 1,2-Propanediol <-> H+ + NADH + L-Lactaldehyde in the cytosol. Propane-1,2-diol:NAD+ oxidoreductase (EC 1.1.1.77), encoded by QLTS01000008_1_85.
- H2O + NAD + L-Lactaldehyde -> 2 H+ + L-Lactate + NADH in the cytosol. (S)-lactaldehyde:NAD+ oxidoreductase (EC 1.2.1.21), encoded by QLTS01000010_1_41.
- NAD + (2S)-propane-1,2-diol <-> H+ + NADH + L-Lactaldehyde in the cytosol. (S)-Propane-1,2-diol:NAD+ oxidoreductase (EC 1.1.1.77), encoded by QLTS01000008_1_85.
- NAD + (R)-1,2-Propanediol <-> H+ + NADH + D-Lactaldehyde in the cytosol. (R)-Propane-1,2-diol:NAD+ oxidoreductase (EC 1.1.1.77), encoded by QLTS01000008_1_85.